. (ModelSEED/MicrobiomeNotebooks): Alanine, aspartate and glutamate metabolism
Organism: Ruminococcus flavefaciens
15 reactions and 32 genes.
The model file names no subsystems; reactions are grouped by the subsystem or pathway that their identifiers have in BiGG, VMH, KEGG or MetaCyc, so a group may be only a fragment of its pathway.

1. Carbon-dioxide:ammonia ligase (ADP-forming,carbamate-phosphorylating) (rxn00113_c0), EC 6.3.4.16, 6.3.4.16-
   H2O + 2 ATP + CO2 + NH3 → 2 ADP + Phosphate + 3 H+ + Carbamoylphosphate  (cytosol)
   Genes: KAAOMA_04445

2. aspartate racemase (rxn00348_c0), EC 5.1.1.13
   D-Aspartate → L-Aspartate  (cytosol)

3. L-Aspartic acid:oxygen oxidoreductase (deaminating) (rxn00262_c0), EC 1.4.3.16, 1.4.3.2
   H2O + O2 + L-Aspartate → NH3 + H2O2 + Oxaloacetate  (cytosol)
   Genes: KAAOMA_04090 or KAAOMA_12175

4. L-aspartate:L-glutamine amido-ligase (AMP-forming) (rxn00416_c0), EC 6.3.5.4
   H2O + ATP + L-Aspartate + L-Glutamine → PPi + AMP + L-Glutamate + 2 H+ + L-Asparagine  (cytosol)
   Genes: KAAOMA_05100 or KAAOMA_08475 or KAAOMA_20720 or KAAOMA_13415

5. L-glutamine:D-fructose-6-phosphate isomerase (deaminating) (rxn00555_c0), EC 2.6.1.16
   L-Glutamine + D-fructose-6-phosphate ⇌ L-Glutamate + D-Glucosamine phosphate  (cytosol)
   Genes: KAAOMA_03085 or KAAOMA_03415 or KAAOMA_03930 or KAAOMA_04595 or KAAOMA_05670 or KAAOMA_09975

6. L-Glutamate:ammonia ligase (ADP-forming) (rxn00187_c0), EC 6.3.1.2
   ATP + NH3 + L-Glutamate → ADP + Phosphate + L-Glutamine + H+  (cytosol)
   Genes: KAAOMA_04435 or KAAOMA_04465 or KAAOMA_08395 or KAAOMA_17160 or KAAOMA_04435 or KAAOMA_04440 or KAAOMA_05110 or KAAOMA_08395 or KAAOMA_04465 or KAAOMA_17160 or KAAOMA_05110

7. L-Glutamine amidohydrolase (rxn00189_c0), EC 3.5.1.2, 3.5.1.38, 6.3.5.4
   H2O + L-Glutamine → NH3 + L-Glutamate  (cytosol)
   Genes: KAAOMA_16115 and KAAOMA_05020 and (KAAOMA_07620 or KAAOMA_16120)

8. L-Glutamate:NADP+ oxidoreductase (deaminating) (rxn00184_c0), EC 1.4.1.3, 1.4.1.4
   H2O + NADP + L-Glutamate ⇌ NADPH + NH3 + 2-Oxoglutarate + H+  (cytosol)
   Genes: KAAOMA_15180 or KAAOMA_04460 or KAAOMA_04455

9. L-Aspartate:2-oxoglutarate aminotransferase (rxn00260_c0), EC 2.6.1.1
   2-Oxoglutarate + L-Aspartate → L-Glutamate + Oxaloacetate  (cytosol)
   Genes: KAAOMA_01785 or KAAOMA_20500 or KAAOMA_13130

10. L-Glutamate:NADP+ oxidoreductase (transaminating) (rxn00085_c0), EC 1.4.1.13
   NADP + 2 L-Glutamate ⇌ NADPH + 2-Oxoglutarate + L-Glutamine + H+  (cytosol)
   Genes: KAAOMA_04460 and KAAOMA_04455

11. L-Aspartate:ammonia ligase (AMP-forming) (rxn00340_c0), EC 6.3.1.1, 6.3.5.4
   ATP + NH3 + L-Aspartate → PPi + AMP + 2 H+ + L-Asparagine  (cytosol)
   Genes: KAAOMA_13095

12. L-Citrulline:L-aspartate ligase (AMP-forming) (rxn01434_c0), EC 6.3.4.5
   ATP + L-Aspartate + Citrulline → PPi + AMP + 2 H+ + L-Argininosuccinate  (cytosol)
   Genes: KAAOMA_05805

13. 2-(Nomega-L-arginino)succinate arginine-lyase (fumarate-forming) (rxn00802_c0), EC 4.3.2.1
   L-Argininosuccinate ⇌ L-Arginine + Fumarate  (cytosol)
   Genes: KAAOMA_05815

14. L-Alanine:glyoxylate aminotransferase (rxn00272_c0), EC 2.6.1.44
   L-Alanine + Glyoxalate → Pyruvate + Glycine  (cytosol)

15. L-Alanine:NAD+ oxidoreductase (deaminating) (rxn00278_c0), EC 1.4.1.1
   NADH + NH3 + Pyruvate + H+ → H2O + NAD + L-Alanine  (cytosol)